De Novo Triacylglycerol Biosynthesis TG(18:1(11Z)/22:1(13Z)/24:1(15Z)) (SMP0066344, PW067354)

Organism: Mus musculus
Category: Metabolic

Reactions and transport:
1. NADH + Dihydroxyacetone phosphate + Hydrogen Ion => NAD + Glycerol 3-phosphate; catalyst: Glycerol-3-phosphate dehydrogenase [NAD(+)], cytoplasmic (Gpd1)
2. Glycerol 3-phosphate + cis-Vaccenoyl-CoA => Coenzyme A + LPA(18:1(11Z)/0:0); catalyst: Glycerol-3-phosphate acyltransferase 1, mitochondrial (Gpam)
3. Transport: LPA(18:1(11Z)/0:0) [Mitochondrial Outer Membrane] => LPA(18:1(11Z)/0:0) [Endoplasmic Reticulum Membrane]
4. LPA(18:1(11Z)/0:0) + Erucoyl-CoA => Coenzyme A + PA(18:1(11Z)/22:1(13Z)); catalyst: 1-acyl-sn-glycerol-3-phosphate acyltransferase beta (Agpat2)
5. Water + PA(18:1(11Z)/22:1(13Z)) => DG(18:1(11Z)/22:1(13Z)/0:0) + Phosphate; catalyst: Phosphatidate phosphatase LPIN1 (Lpin1)
6. Nervonoyl-CoA + DG(18:1(11Z)/22:1(13Z)/0:0) => Coenzyme A + TG(18:1(11Z)/22:1(13Z)/24:1(15Z)); catalyst: Diacylglycerol O-acyltransferase 1 (Dgat1)

Linked pathways:
Glycolysis via Dihydroxyacetone phosphate

Proteins:
Diacylglycerol O-acyltransferase 1 (Dgat1, Q9Z2A7); Glycerol-3-phosphate acyltransferase 1, mitochondrial (Gpam, Q61586); Phosphatidate phosphatase LPIN1 (Lpin1, Q91ZP3); 1-acyl-sn-glycerol-3-phosphate acyltransferase beta (Agpat2, Q8K3K7); Glycerol-3-phosphate dehydrogenase [NAD(+)], cytoplasmic (Gpd1, P13707)

Metabolites:
Coenzyme A; DG(18:1(11Z)/22:1(13Z)/0:0); Dihydroxyacetone phosphate; Erucoyl-CoA; Glycerol 3-phosphate; Hydrogen Ion; LPA(18:1(11Z)/0:0); NAD; NADH; Nervonoyl-CoA; PA(18:1(11Z)/22:1(13Z)); Phosphate; TG(18:1(11Z)/22:1(13Z)/24:1(15Z)); Water; cis-Vaccenoyl-CoA

Description:
A triglyceride (TG, triacylglycerol, TAG, or triacylglyceride) is an ester derived from glycerol and three fatty acids. Triglycerides are the main constituents of body fat in humans and other animals, as well as vegetable fat. They are also present in the blood to enable the bidirectional transference of adipose fat and blood glucose from the liver, and are a major component of human skin oils (Wikipedia). De novo biosynthesis of triglycerides is also known as the phosphatidic acid pathway, and it is mainly associated with the liver and adipose tissue. All membrane-localized enzymes are coloured dark green in the image. First, dihydroxyacetone phosphate (or glycerone phosphate) from glycolysis is used by the cytosolic enzyme glycerol-3-phosphate dehydrogenase [NAD(+)] to synthesize sn-glycerol 3-phosphate. Second, the mitochondrial outer membrane enzyme glycerol-3-phosphate acyltransferase esterifies an acyl-group to the sn-1 position of sn-glycerol 3-phosphate to form 1-acyl-sn-glycerol 3-phosphate (lysophosphatidic acid or LPA). The next three steps are localized to the endoplasmic reticulum membrane. The enzyme 1-acyl-sn-glycerol-3-phosphate acyltransferase converts LPA into phosphatidic acid (1,2-diacyl-sn-glycerol 3-phosphate) by esterifying an acyl-group to the sn-2 position of the glycerol backbone. Next, magnesium-dependent phosphatidate phosphatase catalyzes the conversion of phosphatidic acid into diacylglycerol. Last, the enzyme diacylglycerol O-acyltransferase synthesizes triacylglycerol from diacylglycerol and a fatty acyl-CoA.